diacylglycerol and triacylglycerol biosynthesis in an organism or community that the file does not name
Subsystem of esiliculosus (AuReMe/aureme_docker), a genome-scale metabolic model of an organism or community that the file does not name. It holds 4 reactions and 6 genes.
The model file names no subsystems; reactions are grouped by the subsystem or pathway that their identifiers have in BiGG, VMH, KEGG or MetaCyc, so a group may be only a fragment of its pathway.

1. RXN-12383
   2 a 1,2-diacyl-sn-glycerol <=> a 2-monoglyceride + a triacyl-sn-glycerol  (cytosol)

2. diacylglycerol kinase (CTP dependent) (RXN-12959)
   CTP + a 1,2-diacyl-sn-glycerol => a 1,2-diacyl-sn-glycerol 3-phosphate + H+ + CDP  (cytosol)

3. 3-sn-phosphatidate phosphohydrolase (PHOSPHATIDATE-PHOSPHATASE-RXN)
   a 1,2-diacyl-sn-glycerol 3-phosphate + H2O => phosphate + a 1,2-diacyl-sn-glycerol  (cytosol)

4. 1,2-diacylglycerol acyltransferase (DIACYLGLYCEROL-O-ACYLTRANSFERASE-RXN)
   a 1,2-diacyl-sn-glycerol + an acyl-CoA => CoA + a triacyl-sn-glycerol  (cytosol)
   Genes: Ec-02_003060 or Ec-04_003220 or Ec-05_001450 or Ec-01_006330 or Ec-21_003280 or Ec-25_000060

Genes: Ec-02_003060, Ec-04_003220, Ec-05_001450, Ec-01_006330, Ec-21_003280, Ec-25_000060